One subsystem of Generated by homology with MetaCyc database (JunGeng/Microbiota-D3), a genome-scale metabolic model of Veillonella sp. oral taxon 158 str. F0412: 4 reactions and 5 genes.

1. (R)3-hydroxydecenoyl-[acp]-[acyl-carrier protein]hydro-lyase (trans-Delta2-decenoyl-[acyl-carrier-protein]-forming);(R)-3-hydroxydecanoyl-[acp] dehydratase;(3R)-3-hydroxydecanoyl-[acyl-carrier protein] dehydratase;3-hydroxydecanoyl-[acp] dehydrase;(3R)-3-hydroxydecanoyl-[acp] dehydratase;3-hydroxydecanoyl-[acyl-carrier-protein] dehydratase, EC 2.3.1.86, 2.3.1.85, 4.2.1.59
   (R)-3-Hydroxydecanoyl-[acyl-carrier protein] -> O-(S-2E-decenoylpantetheine-4'-phosphoryl)-L-serine residue + H2O  (system)
   Genes: WP_009352668.1

2. trans-2-decenoyl-ACP isomerase;(2E)-dec-2-enoyl-[acp] isomerase;trans-2-decenoyl-[acyl-carrier-protein] isomerase;trans-2-decenoyl-[acyl-carrier protein] isomerase, EC 5.3.3.14
   O-(S-2E-decenoylpantetheine-4'-phosphoryl)-L-serine residue <-> Cis-delta-3-decenoyl-ACPs  (system)
   Genes: WP_009351193.1 or WP_009352668.1 or WP_009372047.1

3. (5Z)-3-oxo-dodec-5-enoyl-[acp] synthase;beta-keto-cis-Delta5-dodecenoyl-[acp] synthase, EC 2.3.1.179, 2.3.1.41
   Cis-delta-3-decenoyl-ACPs + Malonyl-acyl-carrierprotein- + H+ -> Acyl carrier protein + CO2 + O-[S-3-oxo-(5Z-dodecenoylpantetheine)-4'-phosphoryl]-L-serine residue  (system)
   Genes: WP_009350921.1
   Evidence: PMID 11566998

4. 3-oxo-cis-Delta5-dodecenoyl-[acp] reductase, EC 1.1.1.100
   NADPH + H+ + O-[S-3-oxo-(5Z-dodecenoylpantetheine)-4'-phosphoryl]-L-serine residue -> NADP+ + O-[S-(3R)-hydroxy-(5Z)-dodecenoylpantetheine-4'-phosphoryl]-L-serine residue  (system)
   Genes: WP_009372107.1

Subsystem: (5Z)-dodecenoate biosynthesis I